One subsystem of SRR9206111.asm1 (Gibbons-Lab/2021_microbiome_course_data), a genome-scale metabolic model of an organism or community that the file does not name: 8 reactions and 19 genes.
The model file names no subsystems; reactions are grouped by the subsystem or pathway that their identifiers have in BiGG, VMH, KEGG or MetaCyc, so a group may be only a fragment of its pathway.

reaction | equation | compartment | EC | gene rule | PMID
Glutaminase | L-Glutamine + H2O -> L-Glutamate + Ammonium | periplasm | 1.4.1.13, 1.4.7.1, 3.5.1.2, 3.5.1.38, 4.3.3.6, 6.3.4.2, 6.3.5.2, 6.3.5.4, 6.3.5.5 | k141_61_260 or k141_820_2 | -
Glutamine synthetase | ATP + L-Glutamate + Ammonium -> ADP + L-Glutamine + H+ + Phosphate | cytosol | 6.3.1.2 | k141_254_86 | -
Glutaminase | L-Glutamine + H2O -> L-Glutamate + Ammonium | cytosol | 1.4.1.13, 1.4.7.1, 3.5.1.2, 3.5.1.38, 4.3.3.6, 6.3.4.2, 6.3.5.2, 6.3.5.4, 6.3.5.5 | k141_1103_17 or k141_1103_54 or k141_1174_11 or k141_1323_271 or k141_254_94 or k141_61_231 or k141_61_254 or k141_723_6 or k141_820_2 | -
Glutamate Decarboxylase | L-Glutamate + H+ -> 4-Aminobutanoate + CO2 | cytosol | 4.1.1.15 | k141_1174_10 or k141_1323_270 or k141_138_8 | -
Glutamate dehydrogenase  NAD | L-Glutamate + H2O + NAD+ <-> 2-Oxoglutarate + H+ + NADH + Ammonium | cytosol | 1.4.1.2, 1.4.1.3, 1.4.1.4 | k141_150_3 | -
Glutamate dehydrogenase (NADP) | L-Glutamate + H2O + NADP+ <-> 2-Oxoglutarate + H+ + NADPH + Ammonium | cytosol | 1.4.1.13, 1.4.1.3, 1.4.1.4 | k141_150_3 or k141_353_58 or (k141_1103_54 and k141_61_234) | -
Glutamate synthase  NADH2 | 2-Oxoglutarate + L-Glutamine + H+ + NADH -> 2 L-Glutamate + NAD+ | cytosol | 1.4.1.14 | k141_1103_54 or k141_1172_299 or k141_61_234 or (k141_61_234 and k141_969_10) | -
Glutamate synthase (NADPH) | 2-Oxoglutarate + L-Glutamine + H+ + NADPH -> 2 L-Glutamate + NADP+ | cytosol | 1.4.1.13 | k141_1103_54 or k141_1172_299 or k141_61_234 or (k141_1103_54 and k141_61_234) or (k141_61_234 and k141_969_10) | -

Genes: k141_254_86, k141_1174_10, k141_1323_270, k141_138_8, k141_150_3, k141_353_58, k141_1103_54, k141_61_234, k141_1103_17, k141_1174_11, k141_1323_271, k141_254_94, k141_61_231, k141_61_254, k141_723_6, k141_820_2, k141_61_260, k141_1172_299, k141_969_10

Subsystem: Glutamate metabolism